CL_bin_12_pep (JianfengLiu1/Biohydrogen_GEMs_iMeta): Butanoate metabolism
Organism: an organism or community that the file does not name
5 reactions and 2 genes.
The model file names no subsystems; reactions are grouped by the subsystem or pathway that their identifiers have in BiGG, VMH, KEGG or MetaCyc, so a group may be only a fragment of its pathway.

1. 3-HYDROXYBUTYRATE-DEHYDROGENASE-RXN (BDH), EC 1.1.1.30
   (R)-3-Hydroxybutanoate + Nicotinamide adenine dinucleotide <=> Acetoacetate + H+ + Nicotinamide adenine dinucleotide - reduced  (cytosol)
   Genes: CL_bin_12_GM000023

2. HCO3 equilibration reaction (HCO3E), EC 4.2.1.1
   CO2 + H2O <=> H+ + Bicarbonate  (cytosol)
   Genes: none (spontaneous)

3. Acetoin dehydrogenase (ACTD), EC 1.1.1.303
   R Acetoin + Nicotinamide adenine dinucleotide => Diacetyl + H+ + Nicotinamide adenine dinucleotide - reduced  (cytosol)
   Genes: CL_bin_12_GM000022

4. ACTD_1
   Diacetyl + Nicotinamide adenine dinucleotide - reduced + H+ => R Acetoin + Nicotinamide adenine dinucleotide  (cytosol)
   Genes: CL_bin_12_GM000023

5. Acetoin dehydrogenase (ACTDa)
   R Acetoin + Nicotinamide adenine dinucleotide phosphate => Diacetyl + H+ + Nicotinamide adenine dinucleotide phosphate - reduced  (cytosol)
   Genes: CL_bin_12_GM000022